One subsystem of AGORA 1.03 Lactobacillus amylovorus GRL 1112, a genome-scale metabolic model of Lactobacillus amylovorus GRL 1112: 15 reactions and 15 genes.

reaction | equation | compartment | EC | gene rule | PMID
homoserine O-succinyltransferase | L-homoserine + Succinyl-CoA => Coenzyme A + O-Succinyl-L-homoserine | cytosol | 2.3.1.46 | 695560.3.peg.1375 | -
3-Mercaptolactate:NAD+ Oxidoreductase | 3-Mercaptolactate + Nicotinamide adenine dinucleotide <=> proton + 3-mercaptopyruvate + Nicotinamide adenine dinucleotide - reduced | cytosol | - | g.3001.peg.1111 or g.3001.peg.2081 or g.3001.peg.886 or g.3001.peg.428 | -
Serine acetyltransferase (EC 2.3.1.30) | Acetyl-CoA + L-serine => O-Acetyl-L-serine + Coenzyme A | cytosol | - | - | -
cysteine synthase | O-Acetyl-L-serine + Hydrogen sulfide => acetate + L-cysteine + proton | cytosol | 2.5.1.47, 2.5.1.65 | 695560.3.peg.1376 or 695560.3.peg.1377 | -
cysteine synthase (Thiosulfate) | O-Acetyl-L-serine + Reduced thioredoxin + thiosulfate(2-) <=> acetate + L-cysteine + proton + Sulfite + Oxidized thioredoxin | cytosol | - | 695560.3.peg.1376 or 695560.3.peg.1377 | -
L-Serine Ammonia-Lyase Ec:4.3.1.17 | L-serine => Ammonium + pyruvate | cytosol | - | g.3001.peg.875 and g.3001.peg.525 | -
S-adenosylhomocysteine nucleosidase reversible | S-Adenosyl-L-homocysteine + Water <=> Adenine + S-Ribosyl-L-homocysteine | cytosol | 3.2.2.9 | g.3001.peg.1917 and g.3001.peg.1917 | -
ribosylhomocysteinase | Water + S-Ribosyl-L-homocysteine => L-homocysteine + D-ribose | cytosol | - | - | -
Cystathionine Beta-Synthase | L-homocysteine + L-serine => L-cystathionine + Water | cytosol | 4.2.1.22 | - | -
Cystathionine G-Lyase | L-cystathionine + Water => 2-Oxobutanoate + L-cysteine + Ammonium | cytosol | 4.4.1.1 | - | -
homocysteine S-methyltransferase | S-Adenosyl-L-methionine + L-homocysteine => S-Adenosyl-L-homocysteine + proton + L-methionine | cytosol | 2.1.1, 2.1.1.10 | 695560.3.peg.1049 | -
Methionine Adenosyltransferase | ATP + Water + L-methionine => S-Adenosyl-L-methionine + hydrogenphosphate + Diphosphate | cytosol | 2.5.1.6 | g.3001.peg.899 | -
Homocysteine Methyltransferase | L-homocysteine + S-Methyl-L-methionine => proton + 2 L-methionine | cytosol | 2.1.1.10 | g.3001.peg.247 | -
5 methyltetrahydropteroyltriglutamate homocysteine S methyltransferase | 5 Methyltetrahydropteroyltri L glutamate + L-homocysteine => L-methionine + Tetrahydropteroyltri L glutamate | cytosol | - | 695560.3.peg.1093 | -
S-ribosylhomocysteine cleavage enzyme | S-Ribosyl-L-homocysteine => 4,5-dihydroxy-2,3-pentanedione + L-homocysteine | cytosol | 4.4.1.21 | g.3001.peg.697 | -

Genes: g.3001.peg.1917, 695560.3.peg.1376, 695560.3.peg.1377, 695560.3.peg.1049, g.3001.peg.247, 695560.3.peg.1375, g.3001.peg.1111, g.3001.peg.2081, g.3001.peg.886, g.3001.peg.428, g.3001.peg.899, 695560.3.peg.1093, g.3001.peg.697, g.3001.peg.875, g.3001.peg.525

Subsystem: Methionine and cysteine metabolism